One subsystem of KBase model GCF_001447335.1, a genome-scale metabolic model of Aeromonas schubertii: 15 reactions and 12 genes.
The model file names no subsystems; reactions are grouped by the subsystem or pathway that their identifiers have in BiGG, VMH, KEGG or MetaCyc, so a group may be only a fragment of its pathway.

- Acetyl-CoA + L-Serine => CoA + O-Acetyl-L-serine in the cytosol. acetyl-CoA:L-serine O-acetyltransferase (EC 2.3.1.30), encoded by WL1483_RS20350.
- H2S + O-Acetyl-L-serine => Acetate + L-Cysteine in the cytosol. O3-acetyl-L-serine:hydrogen-sulfide 2-amino-2-carboxyethyltransferase (EC 2.5.1.47, 2.5.1.65), encoded by WL1483_RS04995.
- L-Cysteine + O-Acetyl-L-homoserine <=> Acetate + H+ + Cystathionine in the cytosol. O-Acetyl-L-homoserine succinate-lyase (adding cysteine) (EC 2.5.1.48), encoded by WL1483_RS00520.
- H2O + 5-Methylthioadenosine <=> Adenine + 5-Methylthio-D-ribose in the cytosol. Methylthioadenosine methylthioribohydrolase (EC 3.2.2.16, 3.2.2.9), encoded by WL1483_RS07365.
- H2O + S-Adenosyl-homocysteine <=> Adenine + S-Ribosylhomocysteine in the cytosol. S-Adenosyl-L-homocysteine homocysteinylribohydrolase (EC 3.2.2.9), encoded by WL1483_RS07365.
- H2S + O-Acetyl-L-homoserine => Acetate + Homocysteine in the cytosol. O-acetyl-L-homoserine:hydrogen sulfide S-(3-amino-3-carboxypropyl)transferase (EC 2.5.1.49, 4.2.99.10), encoded by WL1483_RS19600.
- Homocysteine + 5-Methyltetrahydropteroyltri-L-glutamate <=> L-Methionine + Tetrahydropteroyltri-L-glutamate in the cytosol. 5-Methyltetrahydropteroyltri-L-glutamate:L-homocysteine S-methyltransferase (EC 2.1.1.14), encoded by WL1483_RS09975.
- H2O + ATP + L-Methionine => Phosphate + PPi + S-Adenosyl-L-methionine + H+ in the cytosol. ATP:L-methionine S-adenosyltransferase (EC 2.5.1.6), encoded by WL1483_RS03560.
- H2O + L-Methionine + trdox <=> L-Methionine S-oxide + trdrd in the cytosol. L-methionine:oxidized-thioredoxin S-oxidoreductase (EC 1.8.4.13, 1.8.4.14), encoded by WL1483_RS00185 and WL1483_RS13135.
- H2S2O3 + O-Acetyl-L-homoserine + trdrd => Acetate + H+ + Sulfite + Homocysteine + trdox in the cytosol. O-acetyl-L-homoserine acetate-lyase (L-homocysteine forming), encoded by WL1483_RS19600.
- Homocysteine + 5-Methyltetrahydrofolate <=> L-Methionine + Tetrahydrofolate in the cytosol. 5-Methyltetrahydrofolate:L-homocysteine S-methyltransferase (EC 2.1.1.13), encoded by WL1483_RS20000.
- H2O + S-Adenosyl-homocysteine <=> Homocysteine + Adenosine in the cytosol. S-Adenosyl-L-homocysteine hydrolase (EC 3.3.1.1), encoded by WL1483_RS09180.
- Succinyl-CoA + L-Homoserine => CoA + O-Succinyl-L-homoserine in the cytosol. Succinyl-CoA:L-homoserine O-succinyltransferase (EC 2.3.1.46), encoded by WL1483_RS19475.
- H2S + O-Succinyl-L-homoserine => Succinate + Homocysteine in the cytosol. O4-succinyl-L-homoserine:hydrogen sulfide S-(3-amino-3-carboxypropyl)transferase (EC 2.5.1.-, 2.5.1.48), encoded by WL1483_RS19600.
- H2O + O-Succinyl-L-homoserine => NH3 + Succinate + H+ + 2-Oxobutyrate in the cytosol. O-Succinyl-L-homoserine succinate-lyase (deaminating; 2-oxobutanoate-forming) (EC 2.5.1.48, 4.3.1.-), encoded by WL1483_RS00520.

Subsystem: Cysteine and methionine metabolism